Aminosugar metabolism in Blautia wexlerae DSM 19850
Subsystem of AGORA2 Blautia wexlerae DSM 19850, a genome-scale metabolic model of Blautia wexlerae DSM 19850, version 2.01. It holds 16 reactions and 24 genes.

reaction | equation | compartment | EC | gene rule | PMID
ACGAM2E: N-Acetylglucosamine 2-Epimerase | N-acetyl-D-glucosamine <=> N-acetyl-D-mannosamine | cytosol | 5.1.3.8 | g.207068.CDS.2557 | -
AMANK: N-Acetyl-D-Mannosamine Kinase | N-acetyl-D-mannosamine + ATP => N-acetyl-D-mannosamine 6-phosphate(2-) + ADP + H+ | cytosol | 2.7.1.60 | g.207068.CDS.1051 | -
AMANAPEr: N-acetylmannosamine 6-phosphate epimerase | N-acetyl-D-mannosamine 6-phosphate(2-) <=> N-acetyl-D-glucosamine 6-phosphate(2-) | cytosol | 5.1.3.9 | g.207068.CDS.1935 | -
ACGAMPM: Phosphoacetylglucosamine Mutase | N-acetyl-D-glucosamine 6-phosphate(2-) <=> N-Acetyl-D-glucosamine 1-phosphate | cytosol | 5.4.2.3 | g.207068.CDS.4063 | -
UAGDP: UDP-N-Acetylglucosamine Diphosphorylase | N-Acetyl-D-glucosamine 1-phosphate + H+ + UTP => Diphosphate + UDP-N-acetyl-alpha-D-glucosamine(2-) | cytosol | 2.7.7.23 | (unknown gene and g.207068.CDS.725) or (g.207068.CDS.4384 or g.207068.CDS.1106 or g.207068.CDS.1946) | -
UAG2E: UDP-N-acetylglucosamine 2-epimerase | UDP-N-acetyl-alpha-D-glucosamine(2-) <=> UDP-N-acetyl-D-mannosamine | cytosol | 5.1.3.14 | g.207068.CDS.1159 | -
UACMAMAT: beta-1,4-N-acetylmannosaminyltransferase | UDP-N-acetyl-D-mannosamine + Undecaprenyl diphospho N-acetyl-glucosamine <=> N-Acetyl-beta-D-mannosaminyl-1,4-N-acetyl-D- glucosaminyldiphosphoundecaprenol + H+ + UDP | cytosol | 2.4.1.187 | - | -
UAG2EMA: UDP-N-acetyl-D-glucosamine 2-epimerase (Hydrolysis) | H2O + UDP-N-acetyl-alpha-D-glucosamine(2-) <=> N-acetyl-D-mannosamine + H+ + UDP | cytosol | 3.2.1.183, 5.1.3.14, 5.1.3.7 | g.207068.CDS.1159 | -
UAG4E: UDP-N-Acetylglucosamine 4-Epimerase | UDP-N-acetyl-alpha-D-glucosamine(2-) <=> UDP-N-acetyl-D-galactosamine(2-) | cytosol | 5.1.3.7 | g.207068.CDS.3197 or g.207068.CDS.1409 | -
UAGCVT_r: UDP-N-acetylglucosamine 1-carboxyvinyltransferase (EC 2.5.1.7) | Phosphoenolpyruvate + UDP-N-acetyl-alpha-D-glucosamine(2-) <=> phosphate + UDP-N-acetyl-3-O-(1-carboxyvinyl)-D-glucosamine | cytosol | 2.5.1.7 | g.207068.CDS.1554 or g.207068.CDS.1162 | -
AGDC: N-Acetylglucosamine-6-Phosphate Deacetylase | N-acetyl-D-glucosamine 6-phosphate(2-) + H2O => Acetate + D-Glucosamine 6-phosphate | cytosol | 3.5.1.25 | g.207068.CDS.1183 or g.207068.CDS.1603 | -
G6PDA: Glucosamine-6-Phosphate Deaminase | D-Glucosamine 6-phosphate + H2O => D-Fructose 6-phosphate + Ammonium | cytosol | 3.5.99.6 | (g.207068.CDS.1316 or g.207068.CDS.1061) or g.207068.CDS.1102 | -
GF6PTA: Glutamine-Fructose-6-Phosphate Transaminase | D-Fructose 6-phosphate + L-glutamine => D-Glucosamine 6-phosphate + L-glutamate | cytosol | 2.6.1.16 | g.207068.CDS.826 | -
ACNML: N-Acetylneuraminate lyase | N-acetylneuraminate => N-acetyl-D-mannosamine + Pyruvate | cytosol | 4.1.3.3 | g.207068.CDS.1924 or g.207068.CDS.1924 | -
CMPSAS: CMP Sialic Acid Synthase | N-acetylneuraminate + CTP => CMP-N-acetyl-beta-neuraminate(2-) + Diphosphate | cytosol | 2.7.7.43 | g.207068.CDS.2017 | -
UDPGALM: UDPgalactopyranose mutase | UDP-D-galactose(2-) => UDP-D-galacto-1,4-furanose | cytosol | 5.4.99.9 | g.207068.CDS.1291 or g.207068.CDS.4070 or g.207068.CDS.862 | -